Glycerolipid metabolism in Lactiplantibacillus plantarum 4_3
Subsystem of Lactobacillus plantarum 4_3 (Tjmoutinho/Lactobacillus), a genome-scale metabolic model of Lactiplantibacillus plantarum 4_3. It holds 4 reactions and 9 genes.
The model file names no subsystems; reactions are grouped by the subsystem or pathway that their identifiers have in BiGG, VMH, KEGG or MetaCyc, so a group may be only a fragment of its pathway.

- ATP + Glycerol ⇌ ADP + H+ + Glycerol-3-phosphate in the cytosol. ATP:glycerol 3-phosphotransferase (EC 2.7.1.30), encoded by 1382366_._3_._peg_._2800 or 1382366_._3_._peg_._879.
- NAD + Glycerol ⇌ NADH + H+ + D-Glyceraldehyde in the cytosol. Glycerol:NAD+ oxidoreductase (EC 1.1.1.-, 1.1.1.1, 1.1.1.21), encoded by 1382366_._3_._peg_._1075 or 1382366_._3_._peg_._1442 or 1382366_._3_._peg_._2323 or 1382366_._3_._peg_._2645 or 1382366_._3_._peg_._703.
- H2O + NAD + D-Glyceraldehyde → NADH + 2 H+ + Glycerate in the cytosol. D-Glyceraldehyde:NAD+ oxidoreductase (EC 1.2.1.3), encoded by 1382366_._3_._peg_._432.
- NAD + 1,3-Propanediol ⇌ NADH + H+ + 3-Hydroxypropanal in the cytosol. propane-1,3-diol:NAD+ 1-oxidoreductase (EC 1.1.1.202), encoded by 1382366_._3_._peg_._704 or 1382366_._3_._peg_._704.